GCA_025147485.1 (dienerlab/2026_strain_course): pyruvate fermentation to ethanol II
Organism: an organism or community that the file does not name
20 reactions and 3 genes.

- Pyruvate + H+ + TPP -> CO2 + 2-Hydroxyethyl-ThPP in the cytosol. pyruvate:thiamin diphosphate acetaldehydetransferase (decarboxylating) (EC 2.2.1.6), encoded by CP102263_1_3747.
- NAD + Ethanol <-> H+ + NADH + Acetaldehyde in the cytosol. Ethanol:NAD+ oxidoreductase (EC 1.1.1.1), encoded by CP102263_1_448.
- NAD + Glycerol <-> H+ + NADH + D-Glyceraldehyde in the cytosol. Glycerol:NAD+ oxidoreductase (EC 1.1.1.21), encoded by CP102263_1_427 or CP102263_1_448.
- NAD + Retinol <-> H+ + NADH + Retinal in the cytosol. Retinol:NAD+ oxidoreductase (EC 1.1.1.1), encoded by CP102263_1_448.
- NADH + Mevaldate -> NAD + Mevalonic acid in the cytosol. (R)-Mevalonate:NAD+ oxidoreductase (EC 1.1.1.1), encoded by CP102263_1_448.
- H+ + NADH + Propanal <-> NAD + Optal in the cytosol. Propane-1,3-diol:NAD+ 1-oxidoreductase (EC 1.1.1.1), encoded by CP102263_1_448.
- NAD + 2-phenylethanol <-> H+ + NADH + alpha-Tolualdehyde in the cytosol. Phenylethylalcohol:NAD+ oxidoreductase (EC 1.1.1.1), encoded by CP102263_1_448.
- NAD + Tyrosol <-> H+ + NADH + 4-Hydroxyphenylacetaldehyde in the cytosol. 4-Hydroxyphenylethanol:NAD+ oxidoreductase (EC 1.1.1.1), encoded by CP102263_1_448.
- NAD + 5beta-Cholestane-3alpha,7alpha,26-triol <-> H+ + NADH + 3alpha,7alpha-Dihydroxy-5beta-cholestan-26-al in the cytosol. rxn03282 (EC 1.1.1.1), encoded by CP102263_1_448.
- NAD + 3,4-Dihydroxyphenylethyleneglycol <-> H+ + NADH + 3,4-Dihydroxymandelaldehyde in the cytosol. 3,4-Dihydroxyphenylethyleneglycol:NAD+ oxidoreductase (EC 1.1.1.1), encoded by CP102263_1_448.
- NAD + Isoamyl alcohol <-> H+ + NADH + 3-Methylbutanal in the cytosol. 3-Methylbutanol:NAD(P) oxidoreductase (EC 1.1.1.1), encoded by CP102263_1_448.
- NAD + 1-Naphthalenemethanol <-> H+ + NADH + 1-Naphthaldehyde in the cytosol. 1-hydroxymethylnaphthalene:NAD+ oxidoreductase (EC 1.1.1.1), encoded by CP102263_1_448.
- NAD + (2-Naphthyl)methanol <-> H+ + NADH + 2-Naphthaldehyde in the cytosol. (2-naphthyl)methanol:NAD+ oxidoreductase (EC 1.1.1.1), encoded by CP102263_1_448.
- H+ + NADH + Chloral hydrate -> H2O + NAD + Trichloroethanol in the cytosol. Trichloroethanol:NAD+ oxidoreductase (EC 1.1.1.1), encoded by CP102263_1_448.
- H+ + NADH + Aldophosphamide <-> NAD + Alcophosphamide in the cytosol. alcophosphamide:NAD+ oxidoreductase (EC 1.1.1.1), encoded by CP102263_1_448.
- NAD + 2-Phenyl-1,3-propanediol monocarbamate <-> H+ + NADH + 3-Carbamoyl-2-phenylpropionaldehyde in the cytosol. 2-phenyl-1,3-propanediol monocarbamate:NAD+ oxidoreductase (EC 1.1.1.1), encoded by CP102263_1_448.
- NAD + 4-Hydroxy-5-phenyltetrahydro-1,3-oxazin-2-one <-> H+ + NADH + 5-Phenyl-1,3-oxazinane-2,4-dione in the cytosol. 4-hydroxy-5-phenyltetrahydro-1,3-oxazin-2-one:NAD+ oxidoreductase (EC 1.1.1.1), encoded by CP102263_1_448.
- H+ + 4MOP -> CO2 + 3-Methylbutanal in the cytosol. 4-Methyl-2-oxopentanoate decarboxylase (EC 4.1.1.72), no gene assigned.
- NAD + trans-3-Chloro-2-propene-1-ol <-> H+ + NADH + 3-Chloroallyl aldehyde in the cytosol. trans-3-Chloro-2-propene-1-ol:NAD+ oxidoreductase (EC 1.1.1.1), encoded by CP102263_1_448.
- NAD + cis-3-Chloro-2-propene-1-ol <-> H+ + NADH + cis-3-Chloroallyl aldehyde in the cytosol. cis-3-Chloro-2-propene-1-ol:NAD+ oxidoreductase (EC 1.1.1.1), encoded by CP102263_1_448.